# Metabolic pathways - Pendulispora albinea (part 4 of 5)
KEGG pathway palj01100
Organism: Pendulispora albinea (Prokaryotes > Bacteria > Myxococcota > Pendulispora)
Derived from the reference map by orthology, which does not show that the pathway is active here.
Only part of this genome's gene assignments is listed here.

[Further reactions]
5,10-Methenyltetrahydrofolate <=> 5,10-Methylenetetrahydrofolate. 5,10-Methylenetetrahydrofolate + NADP+ <=> 5,10-Methenyltetrahydrofolate + NADPH (R01220, EC 1.5.1.5). Catalysed by methylenetetrahydrofolate dehydrogenase (NADP+) / methenyltetrahydrofolate cyclohydrolase: folD.
L-4-Hydroxyphenylglycine + L-Arginine + L-Serine <=> Nocardicin G. 5 ATP + 3 L-4-Hydroxyphenylglycine + L-Arginine + L-Serine + H2O <=> 5 AMP + 5 Diphosphate + Nocardicin G + L-4-Hydroxyphenylglycyl-L-arginine (R10880). Catalysed by MbtH protein: LZC94_10140.
2-Dehydro-3-deoxy-6-phospho-D-gluconate <=> D-Glyceraldehyde 3-phosphate + Pyruvate (R05605, EC 4.1.2.14). Catalysed by 2-dehydro-3-deoxyphosphogluconate aldolase / (4S)-4-hydroxy-2-oxoglutarate aldolase: eda (LZC94_17140).
O-Phospho-L-serine <=> N-[(2S)-2-Amino-2-carboxyethyl]-L-glutamate. O-Phospho-L-serine + L-Glutamate <=> N-[(2S)-2-Amino-2-carboxyethyl]-L-glutamate + Orthophosphate (R11705, EC 2.5.1.140). Catalysed by N-(2-amino-2-carboxyethyl)-L-glutamate synthase: sbnA (LZC94_21360).
IMP <=> Inosine. IMP + H2O <=> Inosine + Orthophosphate (R01126, EC 3.1.3.5). Catalysed by 5'-nucleotidase: LZC94_17450; 5'/3'-nucleotidase: surE.
AMP <=> Adenosine. AMP + H2O <=> Adenosine + Orthophosphate (R00183, EC 3.1.3.5). Catalysed by 5'-nucleotidase: LZC94_17450; 5'/3'-nucleotidase: surE.
Inosine <=> Hypoxanthine. Inosine + Orthophosphate <=> Hypoxanthine + alpha-D-Ribose 1-phosphate (R01863, EC 2.4.2.1). Catalysed by purine-nucleoside phosphorylase: LZC94_48135.
Thiamin monophosphate <=> Thiamine. Thiamin monophosphate + H2O <=> Thiamine + Orthophosphate (R02135, EC 3.1.3.1, 3.1.3.100). Catalysed by alkaline phosphatase: LZC94_40295; ribosome biogenesis GTPase / thiamine phosphate phosphatase: rsgA (LZC94_31120).
2-trans,6-trans-Farnesal <=> Farnesoic acid. 2-trans,6-trans-Farnesal + NAD+ + H2O <=> Farnesoic acid + NADH + H+ (R08146, EC 1.2.1.3). Catalysed by aldehyde dehydrogenase (NAD+): LZC94_26545.
L-Glutamine <=> Carbamoyl phosphate. 2 ATP + L-Glutamine + HCO3- + H2O <=> 2 ADP + Orthophosphate + L-Glutamate + Carbamoyl phosphate (R00575, EC 6.3.5.5). Catalysed by carbamoyl-phosphate synthase large subunit: carB (LZC94_38740); carbamoyl-phosphate synthase small subunit: carA (LZC94_26285).
Orotidine 5'-phosphate <=> UMP. Orotidine 5'-phosphate <=> UMP + CO2 (R00965, EC 4.1.1.23). Catalysed by orotidine-5'-phosphate decarboxylase: pyrF (LZC94_18690).
L-Arginine + D-Glyceraldehyde 3-phosphate <=> L-N2-(2-Carboxyethyl)arginine. D-Glyceraldehyde 3-phosphate + L-Arginine <=> L-N2-(2-Carboxyethyl)arginine + Orthophosphate (R05465, EC 2.5.1.66). Catalysed by N2-(2-carboxyethyl)arginine synthase: LZC94_29190.
5-Hydroxyisourate <=> 5-Hydroxy-2-oxo-4-ureido-2,5-dihydro-1H-imidazole-5-carboxylate. 5-Hydroxyisourate + H2O <=> 5-Hydroxy-2-oxo-4-ureido-2,5-dihydro-1H-imidazole-5-carboxylate (R06601, EC 3.5.2.17). Catalysed by 5-hydroxyisourate hydrolase: uraH (LZC94_38155).
(S)-Allantoin <=> Allantoate. (S)-Allantoin + H2O <=> Allantoate (R02425, EC 3.5.2.5). Catalysed by allantoinase: allB (LZC94_38145).
Allantoate <=> Urea. Allantoate + H2O <=> (S)-Ureidoglycolate + Urea (R02422, EC 3.5.3.4). Catalysed by allantoicase: alc (LZC94_38150).
7,8-Dihydroneopterin 3'-triphosphate <=> 6-Pyruvoyltetrahydropterin. 7,8-Dihydroneopterin 3'-triphosphate <=> 6-Pyruvoyltetrahydropterin + Triphosphate (R04286, EC 4.2.3.12). Catalysed by 6-pyruvoyltetrahydropterin/6-carboxytetrahydropterin synthase: queD.
Indoleglycerol phosphate <=> L-Tryptophan. L-Serine + Indoleglycerol phosphate <=> L-Tryptophan + D-Glyceraldehyde 3-phosphate + H2O (R02722, EC 4.2.1.20). Catalysed by tryptophan synthase alpha chain: trpA.
(2R)-3-Sulfolactate <=> 3-Sulfopyruvate. (2R)-3-Sulfolactate + NAD+ <=> 3-Sulfopyruvate + NADH + H+ (R07136, EC 1.1.1.37). Catalysed by malate dehydrogenase: mdh.
N-Acetylornithine <=> L-Ornithine. N-Acetylornithine + H2O <=> Acetate + L-Ornithine (R00669, EC 3.5.1.16). Catalysed by acetylornithine deacetylase: LZC94_32045.
L-Aspartate 4-semialdehyde <=> L-2,4-Diaminobutanoate. L-Glutamate + L-Aspartate 4-semialdehyde <=> 2-Oxoglutarate + L-2,4-Diaminobutanoate (R06977, EC 2.6.1.76). Catalysed by diaminobutyrate-2-oxoglutarate transaminase: LZC94_10150.
D-Glucuronate <=> D-Fructuronate (R01482, EC 5.3.1.12). Catalysed by glucuronate isomerase: uxaC (LZC94_17110).
4-Maleylacetoacetate <=> 4-Fumarylacetoacetate (R03181, EC 5.2.1.2). Catalysed by maleylacetoacetate isomerase: maiA (LZC94_15980).
Propanoyl-CoA <=> Propenoyl-CoA. Electron-transferring flavoprotein + Propanoyl-CoA <=> Reduced electron-transferring flavoprotein + Propenoyl-CoA (R04432, EC 1.3.8.1). Catalysed by butyryl-CoA dehydrogenase: LZC94_10610.
O-Phospho-L-homoserine <=> L-Threonine. O-Phospho-L-homoserine + H2O <=> L-Threonine + Orthophosphate (R01466, EC 4.2.3.1). Catalysed by threonine synthase: thrC (LZC94_33285).
Dephospho-CoA <=> CoA. ATP + Dephospho-CoA <=> ADP + CoA (R00130, EC 2.7.1.24). Catalysed by dephospho-CoA kinase: coaE (LZC94_18635).
6-Deoxydihydrokalafungin + Oxygen <=> Dihydrokalafungin + H2O (R06696). Catalysed by C-6 monooxygenase: LZC94_09820.
D-Galacturonate <=> D-Tagaturonate (R01983, EC 5.3.1.12). Catalysed by glucuronate isomerase: uxaC.
GTP <=> (8S)-3',8-Cyclo-7,8-dihydroguanosine 5'-triphosphate. GTP + S-Adenosyl-L-methionine + Reduced acceptor <=> (8S)-3',8-Cyclo-7,8-dihydroguanosine 5'-triphosphate + 5'-Deoxyadenosine + L-Methionine + Acceptor (R09394, EC 4.1.99.22). Catalysed by GTP 3',8-cyclase: moaA (LZC94_07200).
(8S)-3',8-Cyclo-7,8-dihydroguanosine 5'-triphosphate <=> Precursor Z. (8S)-3',8-Cyclo-7,8-dihydroguanosine 5'-triphosphate + H2O <=> Precursor Z + Diphosphate (R11372, EC 4.6.1.17). Catalysed by cyclic pyranopterin monophosphate synthase: moaC (LZC94_07230).
L-Serine <=> Pyruvate. L-Serine <=> Pyruvate + Ammonia (R00220, EC 4.3.1.19). Catalysed by threonine dehydratase: LZC94_02615.
3-Aminopropanal <=> beta-Alanine. 3-Aminopropanal + NAD+ + H2O <=> beta-Alanine + NADH + H+ (R00904, EC 1.2.1.3). Catalysed by aldehyde dehydrogenase (NAD+): LZC94_26545.
dTDP-glucose <=> dTDP-4-oxo-6-deoxy-D-glucose. dTDP-glucose <=> dTDP-4-oxo-6-deoxy-D-glucose + H2O (R06513, EC 4.2.1.46). Catalysed by dTDP-glucose 4,6-dehydratase: rfbB (LZC94_41970).
L-Histidine <=> Hercynine. L-Histidine + 3 S-Adenosyl-L-methionine + H+ <=> Hercynine + 3 S-Adenosyl-L-homocysteine (R01169, EC 2.1.1.44). Catalysed by L-histidine Nalpha-methyltransferase: egtD (LZC94_35020).
GDP-mannose <=> GDP-4-dehydro-6-deoxy-D-mannose. GDP-mannose <=> GDP-4-dehydro-6-deoxy-D-mannose + H2O (R00888, EC 4.2.1.47). Catalysed by GDPmannose 4,6-dehydratase: gmd (LZC94_28020).
L-Arginine <=> Agmatine. L-Arginine <=> Agmatine + CO2 (R00566, EC 4.1.1.19). Catalysed by arginine decarboxylase: speA (LZC94_05485).
N4-Acetylaminobutanal <=> 4-Acetamidobutanoate. N4-Acetylaminobutanal + NAD+ + H2O <=> 4-Acetamidobutanoate + NADH + H+ (R05050, EC 1.2.1.3). Catalysed by aldehyde dehydrogenase (NAD+): LZC94_26545.
2-Oxo-2,3-dihydrofuran-5-acetate <=> 3-Oxoadipate. 2-Oxo-2,3-dihydrofuran-5-acetate + H2O <=> 3-Oxoadipate (R02991, EC 3.1.1.24). Catalysed by 3-oxoadipate enol-lactonase / 4-carboxymuconolactone decarboxylase: pcaC (LZC94_00450).
sn-Glycerol 3-phosphate <=> 1-Acyl-sn-glycerol 3-phosphate. sn-Glycerol 3-phosphate + Acyl-CoA <=> 1-Acyl-sn-glycerol 3-phosphate + CoA (R00851, EC 2.3.1.15). Catalysed by glycerol-3-phosphate O-acyltransferase: LZC94_33310.
2,5-Dioxopentanoate <=> 2-Oxoglutarate. 2,5-Dioxopentanoate + NADP+ + H2O <=> 2-Oxoglutarate + NADPH + H+ (R00264, EC 1.2.1.3). Catalysed by aldehyde dehydrogenase (NAD+): LZC94_26545.
(S)-1-Pyrroline-5-carboxylate <=> L-Proline. L-Proline + NAD+ <=> (S)-1-Pyrroline-5-carboxylate + NADH + H+ (R01248, EC 1.5.1.2). Catalysed by pyrroline-5-carboxylate reductase: proC.
Chorismate <=> Prephenate (R01715, EC 5.4.99.5). Catalysed by chorismate mutase / prephenate dehydratase: pheA (LZC94_16700).
Prephenate <=> Phenylpyruvate. Prephenate <=> Phenylpyruvate + H2O + CO2 (R01373, EC 4.2.1.51). Catalysed by chorismate mutase / prephenate dehydratase: pheA.
4-Aminobutanoate <=> Succinate semialdehyde. 4-Aminobutanoate + 2-Oxoglutarate <=> Succinate semialdehyde + L-Glutamate (R01648, EC 2.6.1.19). Catalysed by 4-aminobutyrate aminotransferase / (S)-3-amino-2-methylpropionate transaminase / 5-aminovalerate transaminase: LZC94_43030.
Benzaldehyde <=> Benzoate. Benzaldehyde + NAD+ + H2O <=> Benzoate + NADH + H+ (R01419, EC 1.2.1.28). Catalysed by benzaldehyde dehydrogenase (NAD): LZC94_17065.
Phosphatidylserine <=> Phosphatidylethanolamine. Phosphatidylserine <=> Phosphatidylethanolamine + CO2 (R02055, EC 4.1.1.65). Catalysed by phosphatidylserine decarboxylase: asd (LZC94_16090), asd (LZC94_28635).
L-Arogenate <=> L-Phenylalanine. L-Arogenate <=> L-Phenylalanine + H2O + CO2 (R00691, EC 4.2.1.51). Catalysed by chorismate mutase / prephenate dehydratase: pheA.
L-Glutamate 5-semialdehyde <=> L-Glutamate. L-Glutamate 5-semialdehyde + NADP+ + H2O <=> L-Glutamate + NADPH + H+ (R13148, EC 1.2.1.88). Catalysed by 1-pyrroline-5-carboxylate dehydrogenase: pruA (LZC94_03285).
Starch <=> D-Glucose 1-phosphate. Starch + Orthophosphate <=> Amylose + D-Glucose 1-phosphate (R02111, EC 2.4.1.1). Catalysed by glycogen phosphorylase: glgP (LZC94_23600).
Hexadecanoic acid <=> Palmitoyl-CoA. ATP + Hexadecanoic acid + CoA <=> AMP + Palmitoyl-CoA + Diphosphate (R01280, EC 6.2.1.3). Catalysed by long-chain-fatty-acid---CoA ligase: LZC94_09170, LZC94_15250, LZC94_35995.
Ubiquinone + NADH + H+ => Ubiquinol + NAD+. Ubiquinone + NADH + H+ + 4 H+ <=> Ubiquinol + NAD+ + 4 H+ (R11945, EC 7.1.1.2). Catalysed by NADH-quinone oxidoreductase subunit A: ndhC (LZC94_11675); NADH-quinone oxidoreductase subunit F: nuoF (LZC94_25065); NADH-quinone oxidoreductase subunit K: nuoK (LZC94_25075); NADH-quinone oxidoreductase subunit L: nuoL (LZC94_25080); NADH-quinone oxidoreductase subunit M: LZC94_25085.
D-Ribose 5-phosphate + D-Glyceraldehyde 3-phosphate + L-Glutamine <=> Pyridoxal phosphate. D-Ribose 5-phosphate + D-Glyceraldehyde 3-phosphate + L-Glutamine <=> Pyridoxal phosphate + L-Glutamate + 3 H2O + Orthophosphate (R10089, EC 4.3.3.6). Catalysed by pyridoxal 5'-phosphate synthase pdxS subunit: pdxS (LZC94_31455); pyridoxal 5'-phosphate synthase pdxT subunit: pdxT (LZC94_31460).
2-Oxoadipate <=> Glutaryl-CoA. 2-Oxoadipate + CoA + NAD+ <=> Glutaryl-CoA + CO2 + NADH + H+ (R01933, EC 1.2.1.-). Catalysed by dihydrolipoyl dehydrogenase: lpdA.
3-Oxostearoyl-[acp] <=> (3R)-3-Hydroxyoctadecanoyl-[acyl-carrier protein]. 3-Oxostearoyl-[acp] + NADPH + H+ <=> (3R)-3-Hydroxyoctadecanoyl-[acyl-carrier protein] + NADP+ (R07763, EC 1.1.1.100). Catalysed by 3-oxoacyl-[acyl-carrier protein] reductase: LZC94_01135, LZC94_47075.
Retinol <=> Retinal. Retinol + NAD+ <=> Retinal + NADH + H+ (R02124, EC 1.1.1.1). Catalysed by alcohol dehydrogenase, propanol-preferring: LZC94_09325.
CoA <=> Acyl-carrier protein. CoA + Apo-[acyl-carrier protein] <=> Adenosine 3',5'-bisphosphate + Acyl-carrier protein (R01625, EC 2.7.8.7). Catalysed by holo-[acyl-carrier protein] synthase: acpS (LZC94_13520).
Pantetheine 4'-phosphate <=> Dephospho-CoA. Dephospho-CoA + H2O <=> Pantetheine 4'-phosphate + AMP (R03036, EC 3.6.1.9). Catalysed by nucleoside triphosphate diphosphatase: mazG (LZC94_24210).
Hexadecanoyl-[acp] <=> Hexadecenoyl-[acyl-carrier protein]. Hexadecanoyl-[acp] + 2 Reduced ferredoxin + Oxygen + 2 H+ <=> Hexadecenoyl-[acyl-carrier protein] + 2 Oxidized ferredoxin + 2 H2O (R08161, EC 1.14.19.2). Catalysed by acyl-[acyl-carrier protein] desaturase: LZC94_25910.
(S)-3-Hydroxybutanoyl-CoA <=> (R)-3-Hydroxybutanoyl-CoA (R03276, EC 5.1.2.3). Catalysed by 3-hydroxyacyl-CoA dehydrogenase / enoyl-CoA hydratase / 3-hydroxybutyryl-CoA epimerase: fadJ.
3-Oxopropanoate <=> beta-Alanine. beta-Alanine + 2-Oxoglutarate <=> 3-Oxopropanoate + L-Glutamate (R00908, EC 2.6.1.19). Catalysed by 4-aminobutyrate aminotransferase / (S)-3-amino-2-methylpropionate transaminase / 5-aminovalerate transaminase: LZC94_43030.
2,5-Dichloro-4-oxohex-2-enedioate <=> 2,5-Dichloro-carboxymethylenebut-2-en-4-olide. 2,5-Dichloro-carboxymethylenebut-2-en-4-olide + H2O <=> 2,5-Dichloro-4-oxohex-2-enedioate (R06835, EC 3.1.1.45). Catalysed by carboxymethylenebutenolidase: LZC94_27050.
L-Glutamate <=> L-Glutamine. L-Glutamine + H2O <=> L-Glutamate + Ammonia (R00256, EC 3.5.1.2, 6.3.5.5). Catalysed by carbamoyl-phosphate synthase large subunit: carB; carbamoyl-phosphate synthase small subunit: carA; phosphoribosylformylglycinamidine synthase subunit PurQ / glutaminase: purQ.
L-Glutamate <=> D-Glutamate (R00260, EC 5.1.1.3). Catalysed by glutamate racemase: murI (LZC94_26875).
L-Glutamate <=> (S)-1-Pyrroline-5-carboxylate. (S)-1-Pyrroline-5-carboxylate + NAD+ + 2 H2O <=> L-Glutamate + NADH + H+ (R00707, EC 1.2.1.88). Catalysed by 1-pyrroline-5-carboxylate dehydrogenase: pruA.
L-erythro-4-Hydroxyglutamate <=> L-1-Pyrroline-3-hydroxy-5-carboxylate. L-1-Pyrroline-3-hydroxy-5-carboxylate + NAD+ + 2 H2O <=> L-erythro-4-Hydroxyglutamate + NADH + H+ (R04444, EC 1.2.1.88). Catalysed by 1-pyrroline-5-carboxylate dehydrogenase: pruA.
L-erythro-4-Hydroxyglutamate <=> L-1-Pyrroline-3-hydroxy-5-carboxylate. L-1-Pyrroline-3-hydroxy-5-carboxylate + NADP+ + 2 H2O <=> L-erythro-4-Hydroxyglutamate + NADPH + H+ (R04445, EC 1.2.1.88). Catalysed by 1-pyrroline-5-carboxylate dehydrogenase: pruA.
L-erythro-4-Hydroxyglutamate <=> L-4-Hydroxyglutamate semialdehyde. L-erythro-4-Hydroxyglutamate + NADH + H+ <=> L-4-Hydroxyglutamate semialdehyde + NAD+ + H2O (R05051, EC 1.2.1.88). Catalysed by 1-pyrroline-5-carboxylate dehydrogenase: pruA.
Glycine <=> L-2-Amino-3-oxobutanoic acid. Acetyl-CoA + Glycine <=> CoA + L-2-Amino-3-oxobutanoic acid (R00371, EC 2.3.1.29). Catalysed by glycine C-acetyltransferase: kbl (LZC94_16760).
alpha-Aminopropiononitrile <=> Alanine. alpha-Aminopropiononitrile + 2 H2O <=> Alanine + Ammonia (R03542, EC 3.5.5.1). Catalysed by nitrilase: LZC94_30165.
gamma-Amino-gamma-cyanobutanoate <=> Glutamate. gamma-Amino-gamma-cyanobutanoate + 2 H2O <=> Glutamate + Ammonia (R01887, EC 3.5.5.1). Catalysed by nitrilase: LZC94_30165.
Acetate <=> Acetyl adenylate. ATP + Acetate <=> Diphosphate + Acetyl adenylate (R00316, EC 6.2.1.1). Catalysed by acetyl-CoA synthetase: LZC94_24985, acs.
Acetyl adenylate <=> Acetyl-CoA. Acetyl adenylate + CoA <=> AMP + Acetyl-CoA (R00236, EC 6.2.1.1). Catalysed by acetyl-CoA synthetase: LZC94_24985, acs.
Acetaldehyde <=> Acetate. Acetaldehyde + NAD+ + H2O <=> Acetate + NADH + H+ (R00710, EC 1.2.1.3). Catalysed by aldehyde dehydrogenase (NAD+): LZC94_26545.
Pyruvate <=> Acetyl-CoA. Pyruvate + CoA + NAD+ <=> Acetyl-CoA + CO2 + NADH + H+ (R00209, EC 1.2.1.104). Catalysed by dihydrolipoyl dehydrogenase: lpdA.
Phosphoenolpyruvate <=> Pyruvate. Nucleoside triphosphate + Pyruvate <=> NDP + Phosphoenolpyruvate (R02320, EC 2.7.1.40). Catalysed by pyruvate kinase: pyk.
Oxaloacetate <=> L-Aspartate. L-Aspartate + H2O + Oxygen <=> Oxaloacetate + Ammonia + Hydrogen peroxide (R00357, EC 1.4.3.16). Catalysed by L-aspartate oxidase: nadB.
2-Oxoglutarate <=> Succinyl-CoA. 2-Oxoglutarate + CoA + NAD+ <=> Succinyl-CoA + CO2 + NADH + H+ (R08549, EC 1.2.1.105). Catalysed by dihydrolipoyl dehydrogenase: lpdA.
D-Glutamate <=> D-Glutamine. D-Glutamine + H2O <=> D-Glutamate + Ammonia (R01579, EC 3.5.1.2). Catalysed by phosphoribosylformylglycinamidine synthase subunit PurQ / glutaminase: purQ.
2-Methylpropanoyl-CoA <=> 2-Methylprop-2-enoyl-CoA. 2-Methylpropanoyl-CoA + Acceptor <=> 2-Methylprop-2-enoyl-CoA + Reduced acceptor (R02661, EC 1.3.8.1). Catalysed by butyryl-CoA dehydrogenase: LZC94_10610.
2-Methylprop-2-enoyl-CoA <=> (S)-3-Hydroxyisobutyryl-CoA. 2-Methylprop-2-enoyl-CoA + H2O <=> (S)-3-Hydroxyisobutyryl-CoA (R04224, EC 4.2.1.17). Catalysed by 3-hydroxyacyl-CoA dehydrogenase / enoyl-CoA hydratase / 3-hydroxybutyryl-CoA epimerase: fadJ.
(S)-Methylmalonate semialdehyde <=> Methylmalonate. (S)-Methylmalonate semialdehyde + NAD+ + H2O <=> Methylmalonate + NADH + H+ (R03869, EC 1.2.1.3). Catalysed by aldehyde dehydrogenase (NAD+): LZC94_26545.
(S)-Methylmalonate semialdehyde <=> L-3-Aminoisobutanoate. L-3-Aminoisobutanoate + 2-Oxoglutarate <=> (S)-Methylmalonate semialdehyde + L-Glutamate (R04188, EC 2.6.1.22). Catalysed by 4-aminobutyrate aminotransferase / (S)-3-amino-2-methylpropionate transaminase / 5-aminovalerate transaminase: LZC94_43030.
2-Phenylacetamide <=> Phenylacetic acid. 2-Phenylacetamide + H2O <=> Phenylacetic acid + Ammonia (R02540, EC 3.5.1.4). Catalysed by amidase: LZC94_35785.
L-Phenylalanine <=> L-Tyrosine. Tetrahydrobiopterin + L-Phenylalanine + Oxygen <=> Dihydrobiopterin + L-Tyrosine + H2O (R01795, EC 1.14.16.1). Catalysed by phenylalanine-4-hydroxylase: phhA (LZC94_23035).
Itaconate <=> Itaconyl-CoA. ATP + Itaconate + CoA <=> ADP + Orthophosphate + Itaconyl-CoA (R02404, EC 6.2.1.5). Catalysed by succinyl-CoA synthetase alpha subunit: sucD; succinyl-CoA synthetase beta subunit: sucC.
2-Deoxy-5-keto-D-gluconic acid 6-phosphate <=> 2-Deoxy-5-keto-D-gluconic acid. 2-Deoxy-5-keto-D-gluconic acid + ATP <=> 2-Deoxy-5-keto-D-gluconic acid 6-phosphate + ADP (R05661, EC 2.7.1.92). Catalysed by 5-dehydro-2-deoxygluconokinase: iolC (LZC94_43285).
D-Fructose 6-phosphate <=> D-Fructose 1,6-bisphosphate. Diphosphate + D-Fructose 6-phosphate <=> Orthophosphate + D-Fructose 1,6-bisphosphate (R00764, EC 2.7.1.90). Catalysed by ATP-dependent phosphofructokinase / diphosphate-dependent phosphofructokinase: LZC94_42710.
GTP <=> GMP. GTP + H2O <=> GMP + Diphosphate (R00426, EC 3.6.1.9). Catalysed by nucleoside triphosphate diphosphatase: mazG.
GDP <=> GTP. GTP + Pyruvate <=> GDP + Phosphoenolpyruvate (R00430, EC 2.7.1.40). Catalysed by pyruvate kinase: pyk.
Guanine <=> GMP. GMP + Diphosphate <=> Guanine + 5-Phospho-alpha-D-ribose 1-diphosphate (R01229, EC 2.4.2.8). Catalysed by hypoxanthine phosphoribosyltransferase: hpt (LZC94_02780).
Xanthine <=> Xanthosine 5'-phosphate. Xanthosine 5'-phosphate + Diphosphate <=> Xanthine + 5-Phospho-alpha-D-ribose 1-diphosphate (R02142, EC 2.4.2.8). Catalysed by hypoxanthine phosphoribosyltransferase: hpt.
Xanthosine 5'-phosphate <=> Xanthosine. Xanthosine 5'-phosphate + H2O <=> Xanthosine + Orthophosphate (R02719, EC 3.1.3.5). Catalysed by 5'-nucleotidase: LZC94_17450; 5'/3'-nucleotidase: surE.
Xanthosine <=> Xanthine. Xanthosine + Orthophosphate <=> Xanthine + alpha-D-Ribose 1-phosphate (R02297, EC 2.4.2.1). Catalysed by purine-nucleoside phosphorylase: LZC94_48135.
dGTP <=> dGMP. dGTP + H2O <=> dGMP + Diphosphate (R01855, EC 3.6.1.-). Catalysed by XTP/dITP diphosphohydrolase: rdgB (LZC94_47560).
Deoxyguanosine <=> dGMP. dGMP + H2O <=> Deoxyguanosine + Orthophosphate (R01968, EC 3.1.3.5). Catalysed by 5'-nucleotidase: LZC94_17450; 5'/3'-nucleotidase: surE.
Deoxyguanosine <=> Guanine. Deoxyguanosine + Orthophosphate <=> Guanine + 2-Deoxy-D-ribose 1-phosphate (R01969, EC 2.4.2.1). Catalysed by purine-nucleoside phosphorylase: LZC94_48135.
Tetrahydrofolate <=> 10-Formyltetrahydrofolate. L-Methionyl-tRNA + 10-Formyltetrahydrofolate <=> Tetrahydrofolate + N-Formylmethionyl-tRNA (R03940, EC 2.1.2.9). Catalysed by methionyl-tRNA formyltransferase: fmt (LZC94_06910).
Tetrahydrofolate <=> 5,10-Methenyltetrahydrofolate. 5'-Phosphoribosylglycinamide + 5,10-Methenyltetrahydrofolate + H2O <=> 5'-Phosphoribosyl-N-formylglycinamide + Tetrahydrofolate (R04326, EC 2.1.2.2). Catalysed by phosphoribosylglycinamide formyltransferase 1: purN.
Adenosine <=> Adenine. Adenosine + Orthophosphate <=> Adenine + alpha-D-Ribose 1-phosphate (R01561, EC 2.4.2.1). Catalysed by purine-nucleoside phosphorylase: LZC94_48135.
ATP <=> AMP. ATP + H2O <=> AMP + Diphosphate (R00087, EC 3.6.1.9). Catalysed by nucleoside triphosphate diphosphatase: mazG.
dATP <=> dADP. dATP + Pyruvate <=> dADP + Phosphoenolpyruvate (R01138, EC 2.7.1.40). Catalysed by pyruvate kinase: pyk.
dADP <=> dAMP. ATP + dAMP <=> ADP + dADP (R01547, EC 2.7.4.3). Catalysed by adenylate kinase: LZC94_06545.
dAMP <=> Deoxyadenosine. dAMP + H2O <=> Deoxyadenosine + Orthophosphate (R02088, EC 3.1.3.5). Catalysed by 5'-nucleotidase: LZC94_17450; 5'/3'-nucleotidase: surE.
Deoxyadenosine <=> Adenine. Deoxyadenosine + Orthophosphate <=> Adenine + 2-Deoxy-D-ribose 1-phosphate (R02557, EC 2.4.2.1). Catalysed by purine-nucleoside phosphorylase: LZC94_48135.
Methanesulfonic acid <=> Sulfite. Methanesulfonic acid + Reduced FMN + Oxygen <=> FMN + Sulfite + H2O + Formaldehyde (R10206, EC 1.14.14.34, 1.14.14.5). Catalysed by alkanesulfonate monooxygenase: ssuD (LZC94_39265).
Cob(I)yrinate a,c diamide <=> Adenosyl cobyrinate a,c diamide. Cob(I)yrinate a,c diamide + ATP <=> Adenosyl cobyrinate a,c diamide + Triphosphate (R05220, EC 2.5.1.17). Catalysed by cob(I)alamin adenosyltransferase: cobO.
Hypoxanthine <=> Adenine. Adenine + H2O <=> Hypoxanthine + Ammonia (R01244, EC 3.5.4.2). Catalysed by adenine deaminase: ade (LZC94_15925).
Hypoxanthine <=> Deoxyinosine. Deoxyinosine + Orthophosphate <=> Hypoxanthine + 2-Deoxy-D-ribose 1-phosphate (R02748, EC 2.4.2.1). Catalysed by purine-nucleoside phosphorylase: LZC94_48135.
IMP <=> Hypoxanthine. IMP + Diphosphate <=> Hypoxanthine + 5-Phospho-alpha-D-ribose 1-diphosphate (R01132, EC 2.4.2.8). Catalysed by hypoxanthine phosphoribosyltransferase: hpt.
Dimethylallyl diphosphate <=> tRNA containing 6-isopentenyladenosine. Dimethylallyl diphosphate + tRNA adenine <=> Diphosphate + tRNA containing 6-isopentenyladenosine (R01122, EC 2.5.1.75). Catalysed by tRNA dimethylallyltransferase: miaA (LZC94_38875).
3-Methyl-2-oxobutanoic acid <=> [Dihydrolipoyllysine-residue (2-methylpropanoyl)transferase] S-(2-methylpropanoyl)dihydrolipoyllysine. 3-Methyl-2-oxobutanoic acid + Enzyme N6-(lipoyl)lysine <=> [Dihydrolipoyllysine-residue (2-methylpropanoyl)transferase] S-(2-methylpropanoyl)dihydrolipoyllysine + CO2 (R01701, EC 1.2.4.4). Catalysed by 2-oxoisovalerate dehydrogenase E1 component subunit beta: LZC94_16710.
2-Oxobutanoate <=> 2-(alpha-Hydroxypropyl)thiamine diphosphate. 2-Oxobutanoate + Thiamin diphosphate <=> 2-(alpha-Hydroxypropyl)thiamine diphosphate + CO2 (R10996, EC 1.2.4.4). Catalysed by 2-oxoisovalerate dehydrogenase E1 component subunit beta: LZC94_16710.
2-(alpha-Hydroxypropyl)thiamine diphosphate <=> Enzyme N6-(S-propyldihydrolipoyl)lysine. 2-(alpha-Hydroxypropyl)thiamine diphosphate + Enzyme N6-(lipoyl)lysine <=> Enzyme N6-(S-propyldihydrolipoyl)lysine + Thiamin diphosphate (R10997, EC 1.2.4.4). Catalysed by 2-oxoisovalerate dehydrogenase E1 component subunit beta: LZC94_16710.
(S)-3-Methyl-2-oxopentanoic acid <=> [Dihydrolipoyllysine-residue (2-methylpropanoyl)transferase] S-(2-methylbutanoyl)dihydrolipoyllysine. (S)-3-Methyl-2-oxopentanoic acid + Enzyme N6-(lipoyl)lysine <=> [Dihydrolipoyllysine-residue (2-methylpropanoyl)transferase] S-(2-methylbutanoyl)dihydrolipoyllysine + CO2 (R04225, EC 1.2.4.4). Catalysed by 2-oxoisovalerate dehydrogenase E1 component subunit beta: LZC94_16710.
alpha-D-Glucose <=> D-Fructose (R00878, EC 5.3.1.5). Catalysed by xylose isomerase: xylA (LZC94_29220).
D-Fructose <=> D-Fructose 6-phosphate. ATP + D-Fructose <=> ADP + D-Fructose 6-phosphate (R00760, EC 2.7.1.4). Catalysed by fructokinase: LZC94_22110.
beta-D-Glucose <=> beta-D-Glucose 6-phosphate. ATP + beta-D-Glucose <=> ADP + beta-D-Glucose 6-phosphate (R01600, EC 2.7.1.2). Catalysed by glucokinase: glk.
CTP <=> CMP. CTP + H2O <=> CMP + Diphosphate (R00515, EC 3.6.1.9). Catalysed by nucleoside triphosphate diphosphatase: mazG.
CMP <=> Cytidine. CMP + H2O <=> Cytidine + Orthophosphate (R00511, EC 3.1.3.5). Catalysed by 5'-nucleotidase: LZC94_17450; 5'/3'-nucleotidase: surE.
Cytidine <=> Uridine. Cytidine + H2O <=> Uridine + Ammonia (R01878, EC 3.5.4.5). Catalysed by cytidine deaminase: cdd (LZC94_48140).
Cytidine <=> Cytosine. Cytidine + Orthophosphate <=> Cytosine + alpha-D-Ribose 1-phosphate (R02296, EC 2.4.2.2). Catalysed by pyrimidine-nucleoside phosphorylase: LZC94_36135.
CMP <=> Cytidine. ATP + Cytidine <=> ADP + CMP (R00513, EC 2.7.1.48). Catalysed by uridine kinase: udk (LZC94_04650).
CMP <=> Cytidine. UTP + Cytidine <=> UDP + CMP (R00516). Catalysed by uridine kinase: udk.
CMP <=> Cytidine. GTP + Cytidine <=> GDP + CMP (R00517, EC 2.7.1.48). Catalysed by uridine kinase: udk.
CMP <=> Cytidine. dATP + Cytidine <=> dADP + CMP (R01548). Catalysed by uridine kinase: udk.
CMP <=> Cytidine. dGTP + Cytidine <=> dGDP + CMP (R02091). Catalysed by uridine kinase: udk.
CMP <=> Cytidine. dCTP + Cytidine <=> dCDP + CMP (R02371). Catalysed by uridine kinase: udk.
CMP <=> Cytidine. dUTP + Cytidine <=> dUDP + CMP (R02372). Catalysed by uridine kinase: udk.
CDP <=> CMP. ATP + CMP <=> ADP + CDP (R00512, EC 2.7.4.25). Catalysed by CMP/dCMP kinase: cmk (LZC94_17675).
dUDP <=> dUMP. ATP + dUMP <=> ADP + dUDP (R02098, EC 2.7.4.9). Catalysed by dTMP kinase: tmk.
Chitin <=> N-Acetyl-D-glucosamine. Chitin + H2O <=> N-Acetyl-D-glucosamine + Chitin (R01206, EC 3.2.1.14). Catalysed by chitinase: LZC94_00255.
Chitin <=> Chitobiose. Chitin + H2O <=> Chitobiose + Chitin (R02334, EC 3.2.1.14). Catalysed by chitinase: LZC94_00255.
Uroporphyrinogen I <=> Coproporphyrinogen I. Uroporphyrinogen I <=> Coproporphyrinogen I + 4 CO2 (R04972, EC 4.1.1.37). Catalysed by uroporphyrinogen decarboxylase: hemE.
Heme <=> Heme O. Heme + H2O + trans,trans-Farnesyl diphosphate <=> Heme O + Diphosphate (R07411, EC 2.5.1.141). Catalysed by heme o synthase: cyoE (LZC94_35130).
Hydroxyproline <=> L-1-Pyrroline-3-hydroxy-5-carboxylate. Hydroxyproline + NAD+ <=> L-1-Pyrroline-3-hydroxy-5-carboxylate + NADH + H+ (R03291, EC 1.5.1.2). Catalysed by pyrroline-5-carboxylate reductase: proC.
Hydroxyproline <=> L-1-Pyrroline-3-hydroxy-5-carboxylate. Hydroxyproline + NADP+ <=> L-1-Pyrroline-3-hydroxy-5-carboxylate + NADPH + H+ (R03293, EC 1.5.1.2). Catalysed by pyrroline-5-carboxylate reductase: proC.
UMP <=> UTP. UTP + H2O <=> UMP + Diphosphate (R00662, EC 3.6.1.9). Catalysed by nucleoside triphosphate diphosphatase: mazG.
UMP <=> Uridine. UMP + H2O <=> Uridine + Orthophosphate (R00963, EC 3.1.3.5). Catalysed by 5'-nucleotidase: LZC94_17450; 5'/3'-nucleotidase: surE.
UMP <=> Uridine. UTP + Uridine <=> UDP + UMP (R00967). Catalysed by uridine kinase: udk.
UMP <=> Uridine. GTP + Uridine <=> GDP + UMP (R00968, EC 2.7.1.48). Catalysed by uridine kinase: udk.
UMP <=> Uridine. ITP + Uridine <=> IDP + UMP (R00970). Catalysed by uridine kinase: udk.
UMP <=> Uridine. dGTP + Uridine <=> dGDP + UMP (R01880). Catalysed by uridine kinase: udk.
UMP <=> Uridine. dTTP + Uridine <=> dTDP + UMP (R02097). Catalysed by uridine kinase: udk.
UMP <=> Uridine. dCTP + Uridine <=> dCDP + UMP (R02327). Catalysed by uridine kinase: udk.
UMP <=> Uridine. dUTP + Uridine <=> dUDP + UMP (R02332). Catalysed by uridine kinase: udk.
Thiamin diphosphate <=> Thiamin monophosphate. Thiamin diphosphate + H2O <=> Thiamin monophosphate + Orthophosphate (R00615, EC 3.6.1.-). Catalysed by ribosome biogenesis GTPase / thiamine phosphate phosphatase: rsgA.
Thiamin diphosphate <=> Thiamin triphosphate. Thiamin diphosphate + ADP <=> Thiamin triphosphate + AMP (R11319, EC 2.7.4.3). Catalysed by adenylate kinase: LZC94_06545.
1-Phosphatidyl-D-myo-inositol <=> Inositol 1-phosphate. 1-Phosphatidyl-D-myo-inositol + H2O <=> Inositol 1-phosphate + 1,2-Diacyl-sn-glycerol (R03332, EC 3.1.4.3). Catalysed by phospholipase C: LZC94_05200, LZC94_48400.
4-Hydroxybenzoate <=> 4-Hydroxybenzaldehyde. 4-Hydroxybenzaldehyde + NAD+ + H2O <=> 4-Hydroxybenzoate + NADH + H+ (R01293, EC 1.2.1.28). Catalysed by benzaldehyde dehydrogenase (NAD): LZC94_17065.
4-Hydroxybenzoate <=> 3,4-Dihydroxybenzoate. 4-Hydroxybenzoate + Oxygen + NADPH + H+ <=> 3,4-Dihydroxybenzoate + NADP+ + H2O (R01298, EC 1.14.13.2). Catalysed by p-hydroxybenzoate 3-monooxygenase: pobA (LZC94_03975).
Links Ubiquinol and Ubiquinone. 2 Ubiquinol + Oxygen + 4 H+ <=> 2 Ubiquinone + 2 H2O + 4 H+ (R11325, EC 7.1.1.7). Catalysed by cytochrome bd ubiquinol oxidase subunit II: LZC94_03695.
